Pseudogracilibacillus_sp_MAG_01_testmultiplegenomes (TheMEMOLab/SalmonMicrobialGenomeAtlas_SMGA): Tryptophan metabolism
Organism: an organism or community that the file does not name
3 reactions and 2 genes.
The model file names no subsystems; reactions are grouped by the subsystem or pathway that their identifiers have in BiGG, VMH, KEGG or MetaCyc, so a group may be only a fragment of its pathway.

- H2O + L-Tryptophan => Pyruvate + Ammonium + Indole in the cytosol. L tryptophan indole lyase deaminating pyruvate forming (EC 4.1.99.1), encoded by Pseudogracilibacillus_sp._MAG_01__testmultiplegenomes.RAST.CDS.434.
- H2O + ind3acam => Ammonium + Indole 3 acetate in the cytosol. Indole 3 acetamide amidohydrolase (EC 3.5.1.4), encoded by Pseudogracilibacillus_sp._MAG_01__testmultiplegenomes.RAST.CDS.1292.
- 2 Amino 3 carboxymuconate semialdehyde => H2O + Quinolinate in the cytosol. R04293, encoded by unknown gene.

Genes: Pseudogracilibacillus_sp._MAG_01__testmultiplegenomes.RAST.CDS.434, Pseudogracilibacillus_sp._MAG_01__testmultiplegenomes.RAST.CDS.1292